One subsystem of Rhodobacter_sphaeroides_metabolic_model_iRsp1140 (Fxe/biomodels), a genome-scale metabolic model of Cereibacter sphaeroides: 13 reactions and 11 genes.

1. 2-dehydro-3-deoxyphosphooctonate aldolase
   Phosphoenolpyruvate + D-Arabinose5-phosphate + H2O => 3-Deoxy-D-manno-octulosonate8-phosphate + Orthophosphate  (cytosol)
   Genes: RSP_3849

2. RXN0462
   3-Deoxy-D-manno-octulosonate8-phosphate + H2O => 3-Deoxy-D-manno-octulosonate + Orthophosphate  (cytosol)
   Genes: ?

3. 3-deoxy-manno-octulosonate cytidylyltransferase
   Diphosphate + CMP-3-deoxy-D-manno-octulosonate <=> CTP + 3-Deoxy-D-manno-octulosonate  (cytosol)
   Genes: RSP_1160

4. UDP-2,3-diacylglucosamine hydrolase
   UDP-2,3-bis(3-hydroxytetradecanoyl)glucosamine + H2O => 2,3-Bis(3-hydroxytetradecanoyl)-beta-D-glucosaminyl1-phosphate + UMP + 2 H  (cytosol)
   Genes: ?

5. lipid-A-disaccharide synthase
   UDP-2,3-bis(3-hydroxytetradecanoyl)glucosamine + 2,3-Bis(3-hydroxytetradecanoyl)-beta-D-glucosaminyl1-phosphate <=> UDP + 2,3,2',3'-Tetrakis(3-hydroxytetradecanoyl)-D-glucosaminyl-1,6-beta- + H  (cytosol)
   Genes: RSP_2716

6. tetraacyldisaccharide 4'-kinase
   ATP + 2,3,2',3'-Tetrakis(3-hydroxytetradecanoyl)-D-glucosaminyl-1,6-beta- + H <=> ADP + 2,3,2'3'-Tetrakis(3-hydroxytetradecanoyl)-D-glucosaminyl-1,6-beta-D-  (cytosol)
   Genes: RSP_1462

7. putative 3-deoxy-D-manno-octulosonic-acid transferase (KDO transferase)
   2,3,2'3'-Tetrakis(3-hydroxytetradecanoyl)-D-glucosaminyl-1,6-beta-D- + CMP-3-deoxy-D-manno-octulosonate <=> 3-Deoxy-D-manno-octulosonyl-lipidIV(A) + CMP + 3 H  (cytosol)
   Genes: RSP_1461 or RSP_2394

8. putative 3-deoxy-D-manno-octulosonic-acid transferase (KDO transferase)
   3-Deoxy-D-manno-octulosonyl-lipidIV(A) + CMP-3-deoxy-D-manno-octulosonate <=> Di[3-deoxy-D-manno-octulosonyl]-lipidIV(A) + CMP + H  (cytosol)
   Genes: RSP_1461 or RSP_2394

9. putative lipid A biosynthesis lauroyl acyltransferase
   Dodecanoyl-[acyl-carrierprotein] + Di[3-deoxy-D-manno-octulosonyl]-lipidIV(A) <=> Lauroyl-KDO2-lipidIV(A) + Acyl-carrierprotein + H  (cytosol)
   Genes: RSP_2219

10. Lipopolysaccharide biosynthesis
   3 Sedoheptulose7-phosphate + 2 Phosphatidylethanolamine + Lauroyl-KDO2-lipidIV(A) + Tetradecanoyl-[acp] + 3 CMP-3-deoxy-D-manno-octulosonate + 2 UDP-glucose + 6 ATP + 3 H2O => 2 1,2-Diacyl-sn-glycerol + Acyl-carrierprotein + CMP + 2 CDP + 2 UDP + LPS + 11 H + 9 ADP + 3 Orthophosphate + 3 Diphosphate  (cytosol)

11. UDP-N-acetylglucosamine acyltransferase
   (3R)-3-Hydroxytetradecanoyl-[acyl-carrierprotein] + UDP-N-acetyl-D-glucosamine <=> Acyl-carrierprotein + UDP-3-O-(3-hydroxytetradecanoyl)-N-acetylglucosamine + H  (cytosol)
   Genes: RSP_2714

12. UDP-3-O-[3-hydroxymyristoyl] glucosamine N-acyltransferase
   UDP-2,3-bis(3-hydroxytetradecanoyl)glucosamine + Acyl-carrierprotein + 2 H <=> UDP-3-O-(3-hydroxytetradecanoyl)-D-glucosamine + (3R)-3-Hydroxytetradecanoyl-[acyl-carrierprotein]  (cytosol)
   Genes: RSP_2775

13. UDP-3-O-[3-hydroxymyristoyl] N-acetylglucosamine deacetylase
   UDP-3-O-(3-hydroxytetradecanoyl)-N-acetylglucosamine + H2O <=> UDP-3-O-(3-hydroxytetradecanoyl)-D-glucosamine + Acetate  (cytosol)
   Genes: RSP_2115

Genes: RSP_2714, RSP_2115, RSP_2775, RSP_2716, RSP_1462, RSP_3849, RSP_1160, RSP_1461, RSP_2394, RSP_2219, ?

Subsystem: Lipopolysaccharide biosynthesis